GCA_000012845.1 (dienerlab/2026_strain_course): adenosylcobinamide-GDP biosynthesis from cobyrinate a,c-diamide
Organism: an organism or community that the file does not name
3 reactions and 2 genes.

1. adenosylcobyric acid synthase (glutamine-hydrolysing), EC 6.3.5.10
   4 H2O + 4 ATP + 4 L-Glutamine + Adenosyl cobyrinate diamide → 4 H+ + 4 ADP + 4 Phosphate + 4 L-Glutamate + Adenosylcobyric acid  (cytosol)
   Genes: CP000140_1_1378

2. adenosylcobyric acid:(R)-1-aminopropan-2-yl phosphate ligase, EC 6.3.1.10
   ATP + Adenosylcobyric acid + (R)-1-Aminopropan-2-yl phosphate → H+ + ADP + Phosphate + Adenosyl cobinamide phosphate  (cytosol)
   Genes: CP000140_1_3991

3. adenosylcobyric acid:(R)-1-aminopropan-2-ol ligase (ADP-forming), EC 6.3.1.10
   ATP + Adenosylcobyric acid + 1-Aminopropan-2-ol → H+ + ADP + Phosphate + Adenosyl cobinamide  (cytosol)
   Genes: CP000140_1_3991

Genes: CP000140_1_1378, CP000140_1_3991